Terpenoid backbone biosynthesis in Lactobacillus amylovorus
Subsystem of Lactobacillus amylovorus strain UBA624 (Tjmoutinho/Lactobacillus), a genome-scale metabolic model of Lactobacillus amylovorus. It holds 9 reactions and 7 genes.
The model file names no subsystems; reactions are grouped by the subsystem or pathway that their identifiers have in BiGG, VMH, KEGG or MetaCyc, so a group may be only a fragment of its pathway.

- ATP + Mevalonic acid <-> ADP + H+ + 5-phosphomevalonate in the cytosol. ATP:(R)-mevalonate 5-phosphotransferase (EC 2.7.1.36), encoded by 1604__SBML_DOTCSBML_DOT__peg_._945.
- ATP + H+ + 5-phosphomevalonate <-> ADP + 5-diphosphomevalonate in the cytosol. ATP:(R)-5-phosphomevalonate phosphotransferase (EC 2.7.4.2), encoded by 1604__SBML_DOTCSBML_DOT__peg_._943.
- ATP + 5-diphosphomevalonate -> ADP + Phosphate + CO2 + Isopentenyldiphosphate in the cytosol. ATP:(R)-5-diphosphomevalonate carboxy-lyase (adding ATP; isopentenyl-diphosphate-forming) (EC 4.1.1.33), encoded by 1604__SBML_DOTCSBML_DOT__peg_._944.
- Isopentenyldiphosphate <-> DMAPP in the cytosol. Isopentenyl-diphosphate delta3-delta2-isomerase (EC 5.3.3.2), encoded by 1604__SBML_DOTCSBML_DOT__peg_._942.
- Isopentenyldiphosphate + DMAPP -> PPi + H+ + Geranyldiphosphate in the cytosol. Dimethylallyl-diphosphate:isopentenyl-diphosphate (EC 2.5.1.1), encoded by 1604__SBML_DOTCSBML_DOT__peg_._853.
- Isopentenyldiphosphate + Geranyldiphosphate -> PPi + H+ + Farnesyldiphosphate in the cytosol. Geranyl-diphosphate:isopentenyl-diphosphate geranyltrans-transferase (EC 2.5.1.10), encoded by 1604__SBML_DOTCSBML_DOT__peg_._853 or 1604__SBML_DOTCSBML_DOT__peg_._853.
- 8 Isopentenyldiphosphate + Farnesyldiphosphate <-> 8 PPi + 8 H+ + Bactoprenyl diphosphate in the cytosol. Undecaprenyl diphosphate synthase (EC 2.5.1.31), encoded by 1604__SBML_DOTCSBML_DOT__peg_._1250.
- 3 Isopentenyldiphosphate + Farnesyldiphosphate -> 3 PPi + 3 H+ + all-trans-Hexaprenyl diphosphate in the cytosol. (2E,6E)-farnesyl-diphosphate:isopentenyl-diphosphate farnesyltranstransferase (adding 3 isopentenyl units) (EC 2.5.1.83), no gene assigned.
- 2 NAD + CoA + Mevalonic acid <-> 2 NADH + 2 H+ + HMG-CoA in the cytosol. (R)-Mevalonate:NAD+ oxidoreductase (CoA-acetylating) (EC 1.1.1.88), encoded by 1604__SBML_DOTCSBML_DOT__peg_._1422.

Genes: 1604__SBML_DOTCSBML_DOT__peg_._942, 1604__SBML_DOTCSBML_DOT__peg_._944, 1604__SBML_DOTCSBML_DOT__peg_._945, 1604__SBML_DOTCSBML_DOT__peg_._1422, 1604__SBML_DOTCSBML_DOT__peg_._853, 1604__SBML_DOTCSBML_DOT__peg_._943, 1604__SBML_DOTCSBML_DOT__peg_._1250